Glycine, serine, alanine, and threonine metabolism in Staphylococcus aureus subsp aureus 21318
Subsystem of AGORA2 Staphylococcus aureus subsp aureus 21318, a genome-scale metabolic model of Staphylococcus aureus subsp aureus 21318, version 2.01. It holds 21 reactions and 22 genes.

- L-aspartate + ATP => 4-Phospho-L-aspartate + ADP in the cytosol. aspartate kinase, irreversible, encoded by 904763.3.1080.peg or 904763.3.1147.peg or 904763.3.1148.peg.
- L-Aspartate 4-semialdehyde + NADP+ + phosphate <=> 4-Phospho-L-aspartate + H+ + NADPH in the cytosol. aspartate-semialdehyde dehydrogenase (EC 1.2.1.11), encoded by 904763.3.1079_2.peg.
- Choline + NAD+ => betaine aldehyde + H+ + NADH in the cytosol. choline dehydrogenase (EC 1.1.1.-, 1.1.1.1), encoded by SA21318_0676.
- betaine aldehyde + H2O + NAD+ => glycine betaine + 2 H+ + NADH in the cytosol. betaine-aldehyde dehydrogenase (EC 1.2.1.8), encoded by SA21318_0677.
- betaine aldehyde + H2O + NADP+ => glycine betaine + 2 H+ + NADPH in the cytosol. betaine-aldehyde dehydrogenase (EC 1.2.1.8), encoded by SA21318_0677.
- H+ + 3-hydroxypyruvate + NADH <=> D-glycerate + NAD+ in the cytosol. glycerate dehydrogenase (EC 1.1.1.29), encoded by SA21318_2740 or SA21318_1270.
- H+ + 3-hydroxypyruvate + NADPH <=> D-glycerate + NADP+ in the cytosol. Glycerate dehydrogenase (NADP) (EC 1.1.1.79, 1.1.1.81), encoded by SA21318_2740 or SA21318_1270.
- L-homoserine + NAD+ <=> L-Aspartate 4-semialdehyde + H+ + NADH in the cytosol. homoserine dehydrogenase (NADH) (EC 1.1.1.3), encoded by 904763.3.1146.peg.
- L-homoserine + NADP+ <=> L-Aspartate 4-semialdehyde + H+ + NADPH in the cytosol. homoserine dehydrogenase (NADPH) (EC 1.1.1.3), encoded by 904763.3.1146.peg.
- ATP + L-homoserine => ADP + H+ + O-phosphonato-L-homoserine(2-) in the cytosol. homoserine kinase (EC 2.7.1.39), encoded by 904763.3.1144_6.peg.
- H2O + O-phosphonato-L-homoserine(2-) => phosphate + L-threonine in the cytosol. Threonine Synthase (EC 4.2.3.1), encoded by 904763.3.1145.peg.
- L-threonine => Acetaldehyde + Glycine in the cytosol. Threonine aldolase, encoded by 904763.3.1423.peg.
- Glycine + H+ + Lipoylprotein => S-Aminomethyldihydrolipoylprotein + CO2 in the cytosol. glycine-cleavage complex (EC 1.4.4.2), encoded by SA21318_0867.
- S-Aminomethyldihydrolipoylprotein + 5,6,7,8-Tetrahydrofolate => Dihydrolipolprotein + 5,10-Methylenetetrahydrofolate + Ammonium in the cytosol. glycine cleavage complex (EC 2.1.2.10), encoded by SA21318_1808 and unknown gene.
- Dihydrolipolprotein + NAD+ => H+ + Lipoylprotein + NADH in the cytosol. glycine-cleavage complex (EC 1.8.1.4), encoded by (unknown gene and SA21318_1808) or (unknown gene and SA21318_0867 and SA21318_1808).
- L-serine + 5,6,7,8-Tetrahydrofolate <=> Glycine + H2O + 5,10-Methylenetetrahydrofolate in the cytosol. Glycine Hydroxymethyltransferase, Reversible (EC 2.1.2.1), encoded by 904763.3.1685.peg.
- Acetyl-CoA + Glycine => L-2-amino-3-oxobutanoic acid + CoA in the cytosol. glycine C-acetyltransferase irreversible, encoded by 904763.3.819_4.peg.
- NAD+ + L-threonine => L-2-amino-3-oxobutanoic acid + H+ + NADH in the cytosol. L-threonine dehydrogenase (EC 1.1.1.103), encoded by 904763.3.822.peg.
- L-threonine => 2-Oxobutanoate + Ammonium in the cytosol. L-Threonine Deaminase (EC 4.3.1.19), encoded by 904763.3.1421_3.peg or 904763.3.208_2.peg.
- 3-phosphonatooxypyruvate(3-) + L-glutamate => 2-Oxoglutarate + O-Phospho-L-serine in the cytosol. Phosphoserine Transaminase (EC 2.6.1.52), encoded by 904763.3.477_3.peg or 904763.3.478_3.peg.
- H2O + O-Phospho-L-serine => phosphate + L-serine in the cytosol. Phosphoserine Phosphatase (L-Serine) (EC 3.1.3.3), encoded by 904763.3.480_4.peg.